AGORA2 Enterococcus faecium 841V03: Citric acid cycle
Organism: Enterococcus faecium 841V03
7 reactions and 6 genes.

1. Malate Dehydrogenase (MDH), EC 1.1.1.299, 1.1.1.37
   L-malate + NAD+ ⇌ H+ + NADH + Oxaloacetate  (cytosol)
   Genes: 1157425.3.1731_38.peg or 1157425.3.2505_38.peg

2. phosphoenolpyruvate carboxykinase (PPCKr), EC 4.1.1.49
   ATP + Oxaloacetate ⇌ ADP + CO2 + Phosphoenolpyruvate  (cytosol)
   Genes: SEU_RS05955

3. malic enzyme (NAD) (ME1), EC 1.1.1.38
   L-malate + NAD+ → CO2 + NADH + Pyruvate  (cytosol)
   Genes: SEU_RS06855

4. fumarate reductase (FRD2), EC 1.3.99.1
   Fumarate + Menaquinol 8 → Menaquinone 8 + Succinate  (cytosol)
   Genes: 1157425.3.999_22.peg

5. succinate dehydrogenase (SUCD1), EC 1.3.5.2
   FAD + Succinate ⇌ FADH2 + Fumarate  (cytosol)
   Genes: SEU_RS06705

6. fumarate reductase (FRD3), EC 1.3.99.1
   2-Demethylmenaquinol 8 + Fumarate → 2-Demethylmenaquinone 8 + Succinate  (cytosol)
   Genes: 1157425.3.999_22.peg

7. fumarate reductase (FRD7), EC 1.3.99.1
   Fumarate + Ubiquinol-8 → Ubiquinone-8 + Succinate  (cytosol)

Genes: 1157425.3.999_22.peg, 1157425.3.1731_38.peg, 1157425.3.2505_38.peg, SEU_RS06855, SEU_RS05955, SEU_RS06705